One subsystem of AGORA2 Bacillus cereus VD021, a genome-scale metabolic model of Bacillus cereus VD021, version 2.01: 21 reactions and 30 genes.

1. ATP:2-deoxy-5-hydroxymethylcytidine-5-diphosphate phosphotransferase
   2-Deoxy-5-hydroxymethylcytidine-5-diphosphate + ATP ⇌ 2-Deoxy-5-hydroxymethylcytidine-5-triphosphate + ADP  (cytosol)
   Genes: WP_000415879.1

2. Cytosine Deaminase, EC 3.5.4.1
   cytosine + Water + proton → Ammonium + uracil  (cytosol)
   Genes: IIC_RS26660

3. Pyrimidine-Nucleoside Phosphorylase (Uracil), EC 2.4.2.2, 2.4.2.3
   hydrogenphosphate + Uridine ⇌ alpha-D-Ribose 1-phosphate + uracil  (cytosol)
   Genes: IIC_RS28235 or WP_016100665.1 or IIC_RS01845 or WP_016103150.1

4. pyrimidine nucleoside phosphorylase cytosine, EC 2.4.2.2
   cytosine + alpha-D-Ribose 1-phosphate ⇌ Cytidine + hydrogenphosphate  (cytosol)
   Genes: WP_016103150.1 or WP_016100665.1 or IIC_RS01845 or IIC_RS28235

5. Cytidine Deaminase, EC 3.5.4.5
   Cytidine + Water + proton → Ammonium + Uridine  (cytosol)
   Genes: (WP_016100605.1 or IIC_RS28240 or IIC_RS00800 or WP_000358532.1) or IIC_RS01375

6. dCTP aminohydrolase (dUMP-forming)
   dCTP + 2 Water → dUMP + Ammonium + Diphosphate  (cytosol)
   Genes: IIC_RS28240 or WP_016100605.1 or IIC_RS00800 or WP_000358532.1

7. 5-Nucleotidase (dUMP), EC 3.1.3.5, 3.1.3.89
   dUMP + Water → Deoxyuridine + hydrogenphosphate  (cytosol)
   Genes: IIC_RS01770

8. NAD dependent dihydoorotic acid dehydrogenase
   (S)-dihydroorotate + Nicotinamide adenine dinucleotide → proton + Nicotinamide adenine dinucleotide - reduced + Orotate  (cytosol)
   Genes: 1053224.3.583_10.peg or 1053224.3.584_11.peg

9. Dihydropyrimidinase (5, 6-Dihydrouracil), EC 3.5.2.2
   5,6-dihydrouracil + Water → N-carbamoyl-beta-alaninate + proton  (cytosol)
   Genes: IIC_RS17500 or IIC_RS05885 or IIC_RS28385 or IIC_RS15685 or IIC_RS05205 or IIC_RS05335

10. DUTP Diphosphatase, EC 3.6.1.-, 3.6.1.23, 3.6.1.9
   dUTP + Water → dUMP + proton + Diphosphate  (cytosol)
   Genes: WP_016102573.1 or WP_002141978.1 or IIC_RS14465 or IIC_RS10640 or WP_002030627.1 or IIC_RS15590

11. 5-Methylcytosine aminohydrolase, EC 3.5.4.1
   5-Methylcytosine + Water + proton → Ammonium + Thymine  (cytosol)
   Genes: IIC_RS26660

12. 5, 6-Dihydrothymine:NAD+ Oxidoreductase, EC 1.3.1.1
   proton + Nicotinamide adenine dinucleotide - reduced + Thymine → 5,6-dihydrothymine + Nicotinamide adenine dinucleotide  (cytosol)
   Genes: WP_002084896.1 or IIC_RS07255

13. Dihydropyrimidinase (Dihydrothymine), EC 3.5.2.2
   5,6-dihydrothymine + Water → 3-Ureidoisobutyrate + proton  (cytosol)
   Genes: IIC_RS28385 or IIC_RS05885 or IIC_RS17500 or IIC_RS05335 or IIC_RS05205 or IIC_RS15685

14. 5-Nucleotidase (UMP), EC 3.1.3.5
   Water + UMP → hydrogenphosphate + Uridine  (cytosol)
   Genes: IIC_RS01770

15. 5-Nucleotidase (CMP), EC 3.1.3.5, 3.1.3.91
   CMP + Water → Cytidine + hydrogenphosphate  (cytosol)
   Genes: IIC_RS01770

16. 5-Nucleotidase (dTMP), EC 3.1.3.35, 3.1.3.5, 3.1.3.89
   dTMP + Water → hydrogenphosphate + Thymidine  (cytosol)
   Genes: IIC_RS01770

17. 5, 6-Dihydrouracil:NAD+ Oxidoreductase, EC 1.3.1.1
   5,6-dihydrouracil + Nicotinamide adenine dinucleotide → proton + Nicotinamide adenine dinucleotide - reduced + uracil  (cytosol)
   Genes: WP_002084896.1 or IIC_RS07255

18. dCMP deaminase irreversible
   dCMP + Water + proton → dUMP + Ammonium  (cytosol)
   Genes: IIC_RS00675

19. Deoxycytidine Deaminase, EC 3.5.4.5
   Deoxycytidine + Water + proton → Deoxyuridine + Ammonium  (cytosol)
   Genes: (WP_016100605.1 or IIC_RS28240 or WP_000358532.1 or IIC_RS00800) or IIC_RS01375

20. 5-Nucleotidase (dCMP), EC 3.1.3.5, 3.1.3.89
   dCMP + Water → Deoxycytidine + hydrogenphosphate  (cytosol)
   Genes: IIC_RS01770

21. ATP:Deoxycitidine 5-Phosphotransferase, EC 2.7.1.74
   ATP + Deoxycytidine → ADP + dCMP + proton  (cytosol)
   Genes: WP_002009620.1

Subsystem: Pyrimidine catabolism